One subsystem of blankName (kaist-sbml/BtaSBML2964), a genome-scale metabolic model of Homo sapiens: 93 reactions and 108 genes.

- 5-pp-inspP5 + H2O -> H+ + myo-inositol-hexakisphosphate + Pi in the nucleus. 5-Diphosphoinositol pentakisphosphate diphosphohydrolase (EC 2.7.4.21), encoded by IP6K2 or PPIP5K2 or IP6K3 or PPIP5K1 or IP6K1.
- 1D-myo-inositol-1,3,4,6-tetrakisphosphate + ATP -> 1D-myo-inositol-1,3,4,5,6-pentakisphosphate + ADP + H+ in the nucleus. ATP:1D-myo-inositol-1,3,4,6-tetrakisphosphate 5-phosphotransferase (EC 2.7.1.151), encoded by IPMK.
- 1D-myo-inositol-bisdiphosphate-tetrakisphosphate + 2 H2O -> 1D-myo-inositol-1,3,4,5,6-pentakisphosphate + H+ + Pi + PPi in the nucleus. MAR08836 (EC 2.7.4.21), encoded by IP6K2 or PPIP5K2 or IP6K3 or PPIP5K1 or IP6K1.
- ATP + 1-phosphatidyl-1D-myo-inositol-4-phosphate -> ADP + H+ + 1-phosphatidyl-1D-myo-inositol-3,4-bisphosphate in the endoplasmic reticulum. Phosphatidylinositol 4-Phosphate 3-Kinase, Endoplasmic Reticulum (EC 2.7.1.68), encoded by PIK3C2B. PMID 9830063.
- H2O + PI pool -> 1,2-diacylglycerol-LD-PI pool + H+ + inositol-1-phosphate in the cytosol. MAR00663 (EC 3.1.4.11), encoded by PLCB4 or PLCH1 or PLCD4 or PLCL1 or PLCG1 or PLCB2 or PLCE1 or PLCZ1 or PLCH2 or PLCB3 or PLCL2 or PLCD3 or PLCB1 or PLCD1 or PLCG2 or PLCXD2. PMID 11509606, 7356635.
- inositol-1-phosphate -> glucose-6-phosphate in the cytosol. MAR04308 (EC 5.5.1.4), encoded by ISYNA1. PMID 12941308.
- glucose-6-phosphate -> 1D-myo-inositol-3-phosphate in the cytosol. 1D-myo-inositol-3-phosphate lyase (isomerizing) (EC 5.5.1.4), encoded by ISYNA1.
- 1D-myo-inositol-3-phosphate + H2O -> inositol + Pi in the cytosol. 1D-myo-inositol 3-phosphate phosphohydrolase (EC 3.1.3.25), encoded by BPNT2 or IMPA1 or IMPA2.
- inositol + O2 -> glucuronate + H+ + H2O in the cytosol. myo-Inositol:oxygen oxidoreductase (EC 1.13.99.1), encoded by MIOX. PMID 15504367, 2226462, 6822903.
- H2O + inositol-1-phosphate -> inositol + Pi in the cytosol. 1D-myo-inositol 1-phosphate phosphohydrolase (EC 3.1.3.25), encoded by BPNT2 or IMPA1 or IMPA2. PMID 1319157, 2829849, 2906139, 2999094.
- ATP + PI pool -> 1-phosphatidyl-1D-myo-inositol-3-phosphate + ADP + H+ in the cytosol. ATP:1-phosphatidyl-1D-myo-inositol 3-phosphotransferase (EC 2.7.1.137), encoded by PIK3C3.
- 1-phosphatidyl-1D-myo-inositol-3-phosphate + H2O -> PI pool + Pi in the cytosol. 1-Phosphatidyl-1D-myo-inositol 3-phosphate 3-phosphohydrolase (EC 3.1.3.64), encoded by MTMR12 or MTM1. PMID 7556092.
- ATP + PI pool -> 1-phosphatidyl-1D-myo-inositol-4-phosphate + ADP + H+ in the cytosol. ATP:1-Phosphatidyl-1D-myo-inositol 4-phosphotransferase (EC 2.7.1.67), encoded by PI4K2B or PI4KB or PI4K2A or PI4KA. PMID 7556092.
- 1-phosphatidyl-1D-myo-inositol-4-phosphate + H2O -> PI pool + Pi in the cytosol. ATP:1-Phosphatidyl-1D-myo-inositol 4-phosphotransferase (EC 3.1.3.-), encoded by MTMR7 or PHPT1 or MTMR1 or MTMR2 or MTMR8 or TNS2 or NT5DC3 or FIG4 or PLPPR5 or NT5C or SGPP1 or CTDSPL2 or PTPRQ or MTMR6 or DUSP11 or PTPDC1 or PLPP7 or SGPP2 or MTMR14 or INPPL1 or PMPCA or INPP5F or NT5M or PLPP6 or SACM1L or MDP1. PMID 7556092.
- ATP + PI pool -> 1-phosphatidyl-1D-myo-inositol-5-phosphate + ADP + H+ in the cytosol. MAR06579 (EC 2.7.1.68), encoded by PIP5K1B or PIP5K1A or PIP5KL1 or PIP5K1C. PMID 9211928, 10231032, 11493657, 10358929.
- 1-phosphatidyl-1D-myo-inositol-5-phosphate + ATP -> ADP + H+ + phosphatidylinositol-4,5-bisphosphate in the cytosol. ATP:1-phosphatidyl-1D-myo-inositol-5-phosphate 4-phosphotransferase (EC 2.7.1.149), encoded by PIP4K2A or PIP4K2C or PIP4K2B. PMID 9356448, 7567999, 11756679, 9295334, 7567999, 11756679, 9356448, 7556092.
- H2O + phosphatidylinositol-4,5-bisphosphate -> 1-phosphatidyl-1D-myo-inositol-4-phosphate + Pi in the cytosol. Phosphatidyl-myo-inositol-4,5-bisphosphate 4-phosphohydrolase (EC 3.1.3.36), encoded by SYNJ2 or OCRL or INPP5E or SYNJ1 or INPP5B.
- 1-phosphatidyl-1D-myo-inositol-4-phosphate + ATP -> 1-phosphatidyl-1D-myo-inositol-3,4-bisphosphate + ADP + H+ in the cytosol. ATP:1-phosphatidyl-1D-myo-inositol-4-phosphate 3-phosphotransferase (EC 2.7.1.154), encoded by (PIK3C2A and PIK3C2B) or PIK3C2G or PIK3R5.
- 1-phosphatidyl-1D-myo-inositol-3,4-bisphosphate + H2O -> 1-phosphatidyl-1D-myo-inositol-3-phosphate + Pi in the cytosol. 1-phosphatidyl-1D-myo-inositol-3,4-bisphosphate 4-phosphohydrolase (EC 3.1.3.66), encoded by INPP4A or INPP4B.
- 1-phosphatidyl-1D-myo-inositol-3-phosphate + ATP -> 1-phosphatidyl-myo-inositol-3,5-bisphosphate + ADP + H+ in the cytosol. ATP:1-phosphatidyl-1D-myo-inositol-3-phosphate 5-phosphotransferase (EC 2.7.1.150), encoded by PIKFYVE. PMID 9211928, 10231032, 11493657, 10358929.
- 1-phosphatidyl-myo-inositol-3,5-bisphosphate + H2O -> 1-phosphatidyl-1D-myo-inositol-3-phosphate + Pi in the cytosol. MAR06545 (EC 3.1.3.-), encoded by MTMR7 or PHPT1 or MTMR1 or MTMR2 or MTMR8 or TNS2 or NT5DC3 or FIG4 or PLPPR5 or NT5C or SGPP1 or CTDSPL2 or PTPRQ or MTMR6 or DUSP11 or PTPDC1 or PLPP7 or SGPP2 or MTMR14 or INPPL1 or PMPCA or INPP5F or ASB12 or NT5M or PLPP6 or SACM1L or MDP1.
- 1-phosphatidyl-1D-myo-inositol-3-phosphate + ATP -> 1-phosphatidyl-1D-myo-inositol-3,4-bisphosphate + ADP + H+ in the cytosol. MAR08813 (EC 2.7.1.68), encoded by PIP5K1B or PIP5K1A or PIP5KL1 or PIP5K1C.
- 1-phosphatidyl-1D-myo-inositol-3,4-bisphosphate + H2O -> 1-phosphatidyl-1D-myo-inositol-4-phosphate + Pi in the cytosol. 1-Phosphatidyl-1D-myo-inositol 3,4-bisphosphate 3-phosphohydrolase (EC 3.1.3.67), encoded by TPTE2 or PTEN.
- 1-phosphatidyl-1D-myo-inositol-4-phosphate + ATP -> ADP + H+ + phosphatidylinositol-4,5-bisphosphate in the cytosol. ATP:1-phosphatidyl-1D-myo-inositol-4-phosphate 5-phosphotransferase (EC 2.7.1.68), encoded by PIP5K1B or PIP5K1A or PIP5KL1 or PIP5K1C.
- H2O + phosphatidylinositol-4,5-bisphosphate -> 1-phosphatidyl-1D-myo-inositol-5-phosphate + Pi in the cytosol. 1-phosphatidyl-1D-myo-inositol-4,5-bisphosphate 4-phosphohydrolase (EC 3.1.3.78), encoded by PIP4P2 or PIP4P1.
- 1-phosphatidyl-1D-myo-inositol-5-phosphate + H2O -> PI pool + Pi in the cytosol. MAR06583 (EC 3.1.3.67), encoded by TPTE2 or PTEN. PMID 7556092, 9367831.
- 1-phosphatidyl-1D-myo-inositol-5-phosphate + ATP -> 1-phosphatidyl-myo-inositol-3,5-bisphosphate + ADP + H+ in the cytosol. MAR06587 (EC 2.7.1.137), encoded by PIK3C3. PMID 9211928, 9043658, 11493657, 10358929.
- 1-phosphatidyl-1D-myo-inositol-5-phosphate + ATP -> ADP + H+ + phosphatidylinositol-3,5-bisphosphate in the cytosol. MAR08824 (EC 2.7.1.137), encoded by PIK3C3.
- H2O + phosphatidylinositol-3,5-bisphosphate -> 1-phosphatidyl-1D-myo-inositol-5-phosphate + Pi in the cytosol. MAR06591 (EC 3.1.3.-), encoded by MTMR7 or PHPT1 or MTMR1 or MTMR2 or MTMR8 or TNS2 or NT5DC3 or FIG4 or PLPPR5 or NT5C or SGPP1 or CTDSPL2 or PTPRQ or MTMR6 or DUSP11 or PTPDC1 or PLPP7 or SGPP2 or MTMR14 or INPPL1 or PMPCA or INPP5F or NT5M or PLPP6 or SACM1L or MDP1. PMID 7556092.
- ATP + phosphatidylinositol-3,5-bisphosphate -> ADP + H+ + phosphatidylinositol-3,4,5-trisphosphate in the cytosol. MAR06595 (EC 2.7.1.68), encoded by PIP5K1B or PIP5K1A or PIP5KL1 or PIP5K1C. PMID 9211928, 10231032, 11493657, 10358929.
- H2O + phosphatidylinositol-3,4,5-trisphosphate -> phosphatidylinositol-4,5-bisphosphate + Pi in the cytosol. Phosphatidylinositol-3,4,5-trisphosphate 3-phosphohydrolase (EC 3.1.3.67), encoded by TPTE2 or PTEN.
- ATP + phosphatidylinositol-4,5-bisphosphate -> ADP + H+ + phosphatidylinositol-3,4,5-trisphosphate in the cytosol. ATP:1-phosphatidyl-1D-myo-inositol-4,5-bisphosphate 3-phosphotransferase (EC 2.7.1.153), encoded by (PIK3CA and PIK3R1) or PIK3CB or PIK3R2 or PIK3CG or PIK3R3 or HCST or PIK3R5 or PIK3CD or PIK3R6.
- H2O + phosphatidylinositol-3,4,5-trisphosphate -> 1-phosphatidyl-1D-myo-inositol-3,4-bisphosphate + Pi in the cytosol. 1-phosphatidyl-1D-myo-inositol-3,4,5-trisphosphate 5-phosphohydrolase (EC 3.1.3.-), encoded by MTMR7 or PHPT1 or MTMR1 or MTMR2 or MTMR8 or TNS2 or NT5DC3 or FIG4 or PLPPR5 or NT5C or SGPP1 or CTDSPL2 or PTPRQ or MTMR6 or DUSP11 or PTPDC1 or PLPP7 or SGPP2 or MTMR14 or INPPL1 or PMPCA or INPP5F or ASB12 or NT5M or PLPP6 or SACM1L or MDP1. PMID 7556092.
- 1-phosphatidyl-1D-myo-inositol-3,4-bisphosphate + ATP -> ADP + H+ + phosphatidylinositol-3,4,5-trisphosphate in the cytosol. MAR06592 (EC 2.7.1.68), encoded by PIP5K1B or PIP5K1A or PIP5KL1 or PIP5K1C. PMID 9211928, 10231032, 11493657, 10358929.
- H2O + phosphatidylinositol-3,4,5-trisphosphate -> phosphatidylinositol-3,5-bisphosphate + Pi in the cytosol. MAR06558 (EC 3.1.3.67), encoded by TPTE2 or PTEN. PMID 7556092.
- H2O + phosphatidylinositol-4,5-bisphosphate -> 1,2-diacylglycerol-LD-PI pool + D-myo-inositol-1,4,5-trisphosphate + H+ in the cytosol. 1-Phosphatidyl-1D-myo-inositol-4,5-bisphosphate inositoltrisphosphohydrolase (EC 3.1.4.11), encoded by PLCB4 or PLCH1 or PLCD4 or PLCL1 or PLCG1 or PLCB2 or PLCE1 or PLCZ1 or PLCH2 or PLCB3 or PLCL2 or PLCD3 or PLCB1 or PLCD1 or PLCG2 or PLCXD2.
- D-myo-inositol-1,4,5-trisphosphate + H2O -> 1D-myo-inositol-1,4-bisphosphate + Pi in the cytosol. D-myo-Inositol-1,4,5-trisphosphate 5-phosphohydrolase (EC 3.1.3.56), encoded by INPP5A or INPP5K or INPP5J.
- 1D-myo-inositol-1,4-bisphosphate + H2O -> 1D-myo-inositol-4-phosphate + Pi in the cytosol. D-myo-Inositol-1,4-bisphosphate 1-phosphohydrolase (EC 3.1.3.57), encoded by INPP1.
- 1D-myo-inositol-4-phosphate + H2O -> inositol + Pi in the cytosol. 1D-myo-inositol 4-phosphate phosphohydrolase (EC 3.1.3.25), encoded by BPNT2 or IMPA1 or IMPA2.
- 1D-myo-inositol-1,4-bisphosphate + H2O -> inositol-1-phosphate + Pi in the cytosol. MAR08806, no gene assigned.
- ATP + D-myo-inositol-1,4,5-trisphosphate -> 1D-myo-inositol-1,3,4,5-tetrakisphosphate + ADP + H+ in the cytosol. ATP:1D-myo-inositol-1,4,5-trisphosphate 3-phosphotransferase (EC 2.7.1.127), encoded by ITPKC or ITPKA or ITPKB.
- 1D-myo-inositol-1,3,4,5-tetrakisphosphate + H2O -> D-myo-inositol-1,4,5-trisphosphate + Pi in the cytosol. D-myo-Inositol 1,3,4,5-tetrakisphosphate 3-phosphohydrolase (EC 3.1.3.62), encoded by MINPP1.
- ATP + D-myo-inositol-1,4,5-trisphosphate -> 1D-myo-inositol-1,4,5,6-tetrakisphosphate + ADP + H+ in the cytosol. ATP:1D-myo-inositol-1,4,5-trisphosphate 6-phosphotransferase (EC 2.7.1.151), encoded by IPMK.
- 1D-myo-inositol-1,4,5,6-tetrakisphosphate + ATP -> 1D-myo-inositol-1,3,4,5,6-pentakisphosphate + ADP + H+ in the cytosol. ATP:1D-myo-inositol-1,4,5,6-tetrakisphosphate 3-phosphotransferase (EC 2.7.1.151), encoded by IPMK.
- 1D-myo-inositol-1,3,4,5,6-pentakisphosphate + ADP + H+ <-> 1D-myo-inositol-3,4,5,6-tetrakisphosphate + ATP in the cytosol. ATP:1D-myo-inositol-3,4,5,6-tetrakisphosphate 1-phosphotransferase (EC 2.7.1.134), encoded by ITPK1.
- 1D-myo-inositol-1,3,4,5,6-pentakisphosphate + ATP -> ADP + H+ + myo-inositol-hexakisphosphate in the cytosol. ATP:1D-myo-inositol 1,3,4,5,6-pentakisphosphate 2-phosphotransferase (EC 2.7.1.158), encoded by IPPK.
- ATP + myo-inositol-hexakisphosphate -> 5-pp-inspP5 + ADP in the cytosol. ATP:1D-myo-inositol-hexakisphosphate 5-phosphotransferase (EC 2.7.4.21), encoded by IP6K2 or PPIP5K2 or IP6K3 or PPIP5K1 or IP6K1.
- 5-pp-inspP5 + H2O -> H+ + myo-inositol-hexakisphosphate + Pi in the cytosol. 5-Diphosphoinositol pentakisphosphate diphosphohydrolase (EC 3.6.1.52), encoded by NUDT10 or NUDT4 or NUDT11 or NUDT3.
- 5-pp-inspP5 + ATP -> 1D-myo-inositol-bisdiphosphate-tetrakisphosphate + ADP in the cytosol. ATP:1D-myo-inositol-5-diphosphate-pentakisphosphate phosphotransferase (EC 2.7.4.24), encoded by PPIP5K2 or PPIP5K1.
- 1D-myo-inositol-bisdiphosphate-tetrakisphosphate + 2 H2O -> 1D-myo-inositol-1,3,4,5,6-pentakisphosphate + H+ + Pi + PPi in the cytosol. MAR08835 (EC 2.7.4.21), encoded by IP6K2 or PPIP5K2 or IP6K3 or PPIP5K1 or IP6K1.
- 1D-myo-inositol-1,3,4,5,6-pentakisphosphate + H2O -> 1D-myo-inositol-1,4,5,6-tetrakisphosphate + Pi in the cytosol. MAR10067, encoded by IPMK.
- 1D-myo-inositol-1,4,5,6-tetrakisphosphate + H2O -> D-myo-inositol-1,4,5-trisphosphate + Pi in the cytosol. MAR10068, no gene assigned.
- 1D-myo-inositol-1,3,4,5-tetrakisphosphate + H2O -> 1D-myo-inositol-1,3,4-trisphosphate + Pi in the cytosol. D-myo-Inositol 1,3,4,5-tetrakisphosphate 5-phosphohydrolase (EC 3.1.3.56, 3.1.3.86), encoded by INPP5A or INPP5K or INPP5D or INPP5J.
- 1D-myo-inositol-1,3,4-trisphosphate + ATP -> 1D-myo-inositol-1,3,4,5-tetrakisphosphate + ADP + H+ in the cytosol. ATP:1D-myo-inositol-1,3,4-trisphosphate 5-phosphotransferase (EC 2.7.1.159), encoded by ITPK1.
- 1D-myo-inositol-1,3,4-trisphosphate + ATP -> 1D-myo-inositol-1,3,4,6-tetrakisphosphate + ADP + H+ in the cytosol. ATP:1D-myo-inositol-1,3,4-trisphosphate 6-phosphotransferase (EC 2.7.1.159), encoded by ITPK1.
- 1D-myo-inositol-1,3,4,6-tetrakisphosphate + ATP -> 1D-myo-inositol-1,3,4,5,6-pentakisphosphate + ADP + H+ in the cytosol. ATP:1D-myo-inositol-1,3,4,6-tetrakisphosphate 5-phosphotransferase (EC 2.7.1.140), encoded by IPMK.
- 1D-myo-inositol-1,3,4-trisphosphate + H2O -> 1D-myo-inositol-3,4-bisphosphate + Pi in the cytosol. D-myo-Inositol 1,3,4-trisphosphate 1-phosphohydrolase (EC 3.1.3.57), encoded by INPP1.
- 1D-myo-inositol-3,4-bisphosphate + H2O -> 1D-myo-inositol-3-phosphate + Pi in the cytosol. D-myo-Inositol-3,4-bisphosphate 4-phosphohydrolase (EC 3.1.3.66), encoded by INPP4A or INPP4B.
- 1D-myo-inositol-1,3,4-trisphosphate + H2O -> inositol-1,3-bisphosphate + Pi in the cytosol. MAR08801, no gene assigned.
- H2O + inositol-1,3-bisphosphate -> inositol-1-phosphate + Pi in the cytosol. D-myo-Inositol-1,3-bisphosphate 3-phosphohydrolase, encoded by MTM1.
- 1-phosphatidyl-1D-myo-inositol-4-phosphate + H2O -> 1,2-diacylglycerol-LD-PI pool + 1D-myo-inositol-1,4-bisphosphate + H+ in the cytosol. MAR08822 (EC 3.1.4.11), encoded by PLCB4 or PLCH1 or PLCD4 or PLCL1 or PLCG1 or PLCB2 or PLCE1 or PLCZ1 or PLCH2 or PLCB3 or PLCL2 or PLCD3 or PLCB1 or PLCD1 or PLCG2 or PLCXD2.
- 1-phosphatidyl-1D-myo-inositol-3-phosphate + ATP -> ADP + H+ + phosphatidylinositol-3,5-bisphosphate in the cytosol. MAR08815 (EC 2.7.1.68), encoded by PIP5K1B or PIP5K1A or PIP5KL1 or PIP5K1C.
- ATP + PI pool -> 1-phosphatidyl-1D-myo-inositol-5-phosphate + ADP + H+ in the Golgi apparatus. MAR06580 (EC 2.7.1.68), encoded by PIP5K1B or PIP5K1A or PIP5KL1 or PIP5K1C. PMID 9211928, 10231032, 11493657, 10358929.
- 1-phosphatidyl-1D-myo-inositol-5-phosphate + H2O -> PI pool + Pi in the Golgi apparatus. MAR06584 (EC 3.1.3.67), encoded by TPTE2 or PTEN. PMID 7556092, 9367831.
- 1-phosphatidyl-1D-myo-inositol-5-phosphate + ATP -> 1-phosphatidyl-myo-inositol-3,5-bisphosphate + ADP + H+ in the Golgi apparatus. MAR06588 (EC 2.7.1.137), encoded by PIK3C3. PMID 9211928, 9043658, 11493657, 10358929.
- ATP + PI pool -> 1-phosphatidyl-1D-myo-inositol-5-phosphate + ADP + H+ in the endoplasmic reticulum. MAR06581 (EC 2.7.1.68), encoded by PIP5K1B or PIP5K1A or PIP5KL1 or PIP5K1C. PMID 9211928, 10231032, 11493657, 10358929.
- 1-phosphatidyl-1D-myo-inositol-5-phosphate + H2O -> PI pool + Pi in the endoplasmic reticulum. MAR06585 (EC 3.1.3.67), encoded by TPTE2 or PTEN. PMID 7556092, 9367831.
- ATP + PI pool -> 1-phosphatidyl-1D-myo-inositol-3-phosphate + ADP + H+ in the endoplasmic reticulum. ATP:1-phosphatidyl-1D-myo-inositol 3-phosphotransferase (EC 2.7.1.154), encoded by (PIK3C2A and PIK3C2B) or PIK3C2G.
- 1-phosphatidyl-1D-myo-inositol-5-phosphate + ATP -> 1-phosphatidyl-myo-inositol-3,5-bisphosphate + ADP + H+ in the endoplasmic reticulum. MAR06589 (EC 2.7.1.137), encoded by PIK3C3. PMID 9211928, 9043658, 11493657, 10358929.
- 1-phosphatidyl-1D-myo-inositol-5-phosphate + ATP -> ADP + H+ + phosphatidylinositol-3,5-bisphosphate in the endoplasmic reticulum. MAR08825 (EC 2.7.1.154), encoded by (PIK3C2A and PIK3C2B) or PIK3C2G.
- 1D-myo-inositol-1,3,4,5-tetrakisphosphate + ATP -> 1D-myo-inositol-1,3,4,5,6-pentakisphosphate + ADP + H+ in the nucleus. MAR08799 (EC 2.7.1.151), encoded by IPMK.
- 1D-myo-inositol-1,4,5,6-tetrakisphosphate + ATP -> 1D-myo-inositol-1,3,4,5,6-pentakisphosphate + ADP + H+ in the nucleus. ATP:1D-myo-inositol-1,4,5,6-tetrakisphosphate 3-phosphotransferase (EC 2.7.1.151), encoded by IPMK.
- ATP + D-myo-inositol-1,4,5-trisphosphate -> 1D-myo-inositol-1,4,5,6-tetrakisphosphate + ADP + H+ in the nucleus. ATP:1D-myo-inositol-1,4,5-trisphosphate 6-phosphotransferase (EC 2.7.1.151), encoded by IPMK.
- ATP + D-myo-inositol-1,4,5-trisphosphate -> 1D-myo-inositol-1,3,4,5-tetrakisphosphate + ADP + H+ in the nucleus. ATP:1D-myo-inositol-1,4,5-trisphosphate 3-phosphotransferase (EC 2.7.1.151), encoded by IPMK.
- H2O + phosphatidylinositol-3,4,5-trisphosphate -> phosphatidylinositol-4,5-bisphosphate + Pi in the nucleus. Phosphatidylinositol-3,4,5-trisphosphate 3-phosphohydrolase (EC 3.1.3.67), encoded by PTEN.
- ATP + phosphatidylinositol-4,5-bisphosphate -> ADP + H+ + phosphatidylinositol-3,4,5-trisphosphate in the nucleus. ATP:1-phosphatidyl-1D-myo-inositol-4,5-bisphosphate 3-phosphotransferase, encoded by PIK3CB or PIK3CG or PIK3CA or PIK3CD.
- H2O + phosphatidylinositol-3,4,5-trisphosphate -> 1-phosphatidyl-1D-myo-inositol-3,4-bisphosphate + Pi in the nucleus. 1-phosphatidyl-1D-myo-inositol-3,4,5-trisphosphate 5-phosphohydrolase, encoded by INPPL1 or INPP5D.
- 1-phosphatidyl-1D-myo-inositol-3,4-bisphosphate + H2O -> 1-phosphatidyl-1D-myo-inositol-4-phosphate + Pi in the nucleus. 1-Phosphatidyl-1D-myo-inositol 3,4-bisphosphate 3-phosphohydrolase, encoded by MTM1.
- 1-phosphatidyl-1D-myo-inositol-4-phosphate + ATP -> 1-phosphatidyl-1D-myo-inositol-3,4-bisphosphate + ADP + H+ in the nucleus. ATP:1-phosphatidyl-1D-myo-inositol-4-phosphate 3-phosphotransferase, encoded by (PIK3C2A and PIK3C2B) or PIK3C2G.
- 1-phosphatidyl-1D-myo-inositol-3,4-bisphosphate + H2O -> 1-phosphatidyl-1D-myo-inositol-3-phosphate + Pi in the nucleus. 1-phosphatidyl-1D-myo-inositol-3,4-bisphosphate 4-phosphohydrolase, encoded by INPP4A or INPP4B.
- 1-phosphatidyl-1D-myo-inositol-3-phosphate + H2O -> PI pool + Pi in the nucleus. 1-Phosphatidyl-1D-myo-inositol 3-phosphate 3-phosphohydrolase, encoded by MTM1.
- ATP + PI pool -> 1-phosphatidyl-1D-myo-inositol-3-phosphate + ADP + H+ in the nucleus. ATP:1-phosphatidyl-1D-myo-inositol 3-phosphotransferase, encoded by PIK3C3.
- 1-phosphatidyl-1D-myo-inositol-3-phosphate + ATP -> 1-phosphatidyl-1D-myo-inositol-3,4-bisphosphate + ADP + H+ in the nucleus. MAR08814, encoded by PIP5K1B or PIP5K1A or PIP5KL1 or PIP5K1C.
- 1-phosphatidyl-1D-myo-inositol-3,4-bisphosphate + ATP -> ADP + H+ + phosphatidylinositol-3,4,5-trisphosphate in the nucleus. MAR08811, encoded by PIP5K1B or PIP5K1A or PIP5KL1 or PIP5K1C.
- ATP + PI pool -> 1-phosphatidyl-1D-myo-inositol-4-phosphate + ADP + H+ in the nucleus. ATP:1-Phosphatidyl-1D-myo-inositol 4-phosphotransferase, encoded by PI4K2B or PI4KB or PI4K2A or PI4KA.
- 1-phosphatidyl-1D-myo-inositol-4-phosphate + H2O -> PI pool + Pi in the nucleus. ATP:1-Phosphatidyl-1D-myo-inositol 4-phosphotransferase, no gene assigned.
- ATP + PI pool -> 1-phosphatidyl-1D-myo-inositol-5-phosphate + ADP + H+ in the nucleus. MAR08831, encoded by PIP5K1B or PIP5K1A or PIP5KL1 or PIP5K1C.
- 1-phosphatidyl-1D-myo-inositol-5-phosphate + ATP -> ADP + H+ + phosphatidylinositol-4,5-bisphosphate in the nucleus. ATP:1-phosphatidyl-1D-myo-inositol-5-phosphate 4-phosphotransferase, encoded by PIP4K2A or PIP4K2C or PIP4K2B.
- H2O + phosphatidylinositol-4,5-bisphosphate -> 1-phosphatidyl-1D-myo-inositol-4-phosphate + Pi in the nucleus. Phosphatidyl-myo-inositol-4,5-bisphosphate 4-phosphohydrolase, encoded by SYNJ2 or OCRL or INPP5E or SYNJ1 or INPP5B.
- 1-phosphatidyl-1D-myo-inositol-4-phosphate + ATP -> ADP + H+ + phosphatidylinositol-4,5-bisphosphate in the nucleus. ATP:1-phosphatidyl-1D-myo-inositol-4-phosphate 5-phosphotransferase, encoded by PIP5K1B or PIP5K1A or PIP5KL1 or PIP5K1C.
- H2O + phosphatidylinositol-4,5-bisphosphate -> D-myo-inositol-1,4,5-trisphosphate + H+ + 1,2-diacylglycerol-LD-PI pool in the nucleus. 1-Phosphatidyl-1D-myo-inositol-4,5-bisphosphate inositoltrisphosphohydrolase (EC 3.1.4.11), encoded by PLCB4 or PLCD4 or PLCG1 or PLCB2 or PLCE1 or PLCZ1 or PLCB3 or PLCD3 or PLCB1 or PLCD1 or PLCG2.
- 1-phosphatidyl-1D-myo-inositol-4-phosphate + H2O -> 1D-myo-inositol-1,4-bisphosphate + H+ + 1,2-diacylglycerol-LD-PI pool in the nucleus. MAR08823 (EC 3.1.4.11), encoded by PLCB1.
- H2O + PI pool -> H+ + inositol-1-phosphate + 1,2-diacylglycerol-LD-PI pool in the nucleus. MAR08833 (EC 3.1.4.11), encoded by PLCB1.

Subsystem: Inositol phosphate metabolism